One subsystem of m9-EX_fer_e:2.91Context_Model (extrevaro/e-merlin), a genome-scale metabolic model of Pseudomonas putida KT2440: 7 reactions and 3 genes.
The model file names no subsystems; reactions are grouped by the subsystem or pathway that their identifiers have in BiGG, VMH, KEGG or MetaCyc, so a group may be only a fragment of its pathway.

reaction | equation | compartment | EC | gene rule | PMID
4 Hydroxypentanoate CoA ligase | 4 Hydroxypentanoate + ATP C10H12N5O13P3 + CoA → 4 Hydroxypentanoyl CoA + AMP C10H12N5O7P + Diphosphate | cytosol | - | PP_2795 | -
4 (Phosphooxy pentanoyl CoA mutase | 4 Phosphooxypentanoyl CoA → 3 Pentenoyl CoA + Phosphate | cytosol | - | PP_2793 | -
4 (Phosphooxy pentanoyl CoA mutase | 3 Pentenoyl CoA ⇌ 2 Pentenoyl CoA | cytosol | - | PP_2793 | -
4 (Phosphooxy pentanoyl CoA mutase | 2 Pentenoyl CoA + H2O → 3-Hydroxypentoyl-CoA | cytosol | - | PP_2793 | -
Levulinate CoA ligase | 4 Oxopentanoate + ATP C10H12N5O13P3 + CoA → 4 Oxopentanoyl CoA + AMP C10H12N5O7P + Diphosphate | cytosol | - | PP_2795 | -
4 Oxopentanoyl CoA 4 dehydrogenase (NAD) | 4 Oxopentanoyl CoA + H+ + NADH → 4 Hydroxypentanoyl CoA + NAD+ | cytosol | - | PP_2794 | -
4 Oxopentanoyl CoA 4 dehydrogenase (NADP) | 4 Oxopentanoyl CoA + H+ + NADPH → 4 Hydroxypentanoyl CoA + NADP+ | cytosol | - | PP_2794 | -

Genes: PP_2795, PP_2794, PP_2793

Subsystem: Alternate Carbon, Levulinate Metabolism